A KEGG organism pathway
Organism: Campylobacter fetus subsp. testudinum 03-427 (Prokaryotes > Bacteria > Campylobacterota > Campylobacter)
The steps and any description are KEGG's general ones. This genome's genes are matched to them by orthology.

## Interactions and regulation (reference wiring, genes placed by orthology)
Key: -> activation, -| inhibition, => induced expression, =| repressed expression, --- binding, -+- dissociation, ..> indirect effect, -/- lost interaction, ... state change.
the complex of cheA + CFT03427_0066 [mcp] group (CFT03427_0066 [mcp], CFT03427_0195 [mcp], CFT03427_0200 [mcp], CFT03427_0567 [mcp], CFT03427_1021 [mcp], CFT03427_1196 [mcp], CFT03427_1275 [mcp], CFT03427_1597 [mcp], CFT03427_1625 [mcp], CFT03427_1651 [mcp]) + cheW -> cheY; cheB'; cheV (phosphorylation)
cheB' -| CFT03427_0066 [mcp] group (demethylation)
cheR -> CFT03427_0066 [mcp] group (methylation)

## Genes
pstS (CFT03427_0190): phosphate ABC transporter, periplasmic phosphate-binding protein [K02040]
CFT03427_0068: hypothetical protein (PDZ domain) [K04771; EC 3.4.21.107]
htrA (CFT03427_0754): periplasmic heat shock serine protease HtrA, Do family [K04771; EC 3.4.21.107]
flaC (CFT03427_0524): flagellin [K02406]
flaA (CFT03427_1587): flagellin [K02406]
flaB (CFT03427_1588): flagellin [K02406]
fliA (CFT03427_1471): RNA polymerase sigma factor for flagellar operon, sigmaF [K02405]
motA (CFT03427_0237): flagellar motor protein [K02556]
CFT03427_0897: putative tripartite tricarboxylate transport protein TctABC, membrane-spanning subunit TctB [K07794]
CFT03427_0896: putative tripartite tricarboxylate transport protein TctABC, extracytoplasmic tricarboxylate-binding receptor TctC [K07795]
dnaA (CFT03427_0001): chromosomal replication initiator protein [K02313]
dcuB (CFT03427_0152): anaerobic C4-dicarboxylate transporter [K07792]
csrA (CFT03427_0704): carbon storage regulator [K03563]
glnD (CFT03427_0589): PII uridylyltransferase [K00990; EC 2.7.7.59]
glnA (CFT03427_1033): glutamine synthetase [K01915; EC 6.3.1.2]
CFT03427_0435: C4-dicarboxylate transport protein [K11103]
CFT03427_0436: C4-dicarboxylate transport protein [K11103]
rpoN (CFT03427_0850): RNA polymerase sigma54 factor [K03092]
hydC (CFT03427_0931): [NiFe] hydrogenase, cytochrome b subunit [K03620]
cheR (CFT03427_0798): MCP protein methyltransferase [K00575; EC 2.1.1.80]
CFT03427_0066: 4HB_MCP sensor-containing MCP-domain signal transduction protein [K03406]
CFT03427_0195: MCP-domain signal transduction protein [K03406]
CFT03427_0200: Cache1 sensor-containing MCP-domain signal transduction protein [K03406]
CFT03427_0567: MCP-domain signal transduction protein [K03406]
CFT03427_1021: MCP-domain signal transduction protein [K03406]
CFT03427_1196: 4HB_MCP sensor-containing MCP-domain signal transduction protein [K03406]
CFT03427_1275: Cache1 sensor-containing MCP-domain signal transduction protein [K03406]
CFT03427_1597: MCP-domain signal transduction protein [K03406]
CFT03427_1625: NIT sensor-containing MCP-domain signal transduction protein [K03406]
CFT03427_1651: Cache1 sensor-containing MCP-domain signal transduction protein [K03406]
cheW (CFT03427_0341): purine-binding chemotaxis protein CheW [K03408]
cheA (CFT03427_0340): chemotaxis sensory histidine kinase [K03407; EC 2.7.13.3]
cheY (CFT03427_1314): chemotaxis regulatory protein [K03413]
cheB' (CFT03427_0799): MCP protein-glutamate methylesterase [K03412; EC 3.1.1.61, 3.5.1.44]
cheV (CFT03427_0339): chemotaxis signal transduction protein CheV [K03415]
CFT03427_0441: two-component system response regulator [K13584]
petA (CFT03427_1411): ubiquinol cytochrome c oxidoreductase, 2Fe-2S subunit [K00411; EC 7.1.1.8]
petB (CFT03427_1412): ubiquinol cytochrome c oxidoreductase, cytochrome b subunit [K00412]
petC (CFT03427_1413): ubiquinol cytochrome c oxidoreductase, cytochrome c subunit [K00413]
CFT03427_1379: cytochrome c553 [K08738]
CFT03427_1381: cytochrome c553 [K08738]
ccoN (CFT03427_0387): cytochrome c oxidase, cbb3-type, subunit I [K00404; EC 7.1.1.9]
ccoO (CFT03427_0388): cytochrome c oxidase, cbb3-type, subunit II [K00405]
ccoQ (CFT03427_0389): cytochrome c oxidase, cbb3-type, subunit IV [K00407]
ccoP (CFT03427_0390): cytochrome c oxidase, cbb3-type, subunit III [K00406]
sapF (CFT03427_0466): S-layer protein SapF, type I secretion outer membrane protein [K12340]

Name of this pathway: Two-component system - Campylobacter fetus subsp. testudinum 03-427
KEGG pathway camp02020
Class: Environmental Information Processing > Signal transduction
